One subsystem of SRR9219873.asm1 (Gibbons-Lab/2021_microbiome_course_data), a genome-scale metabolic model of an organism or community that the file does not name: 13 reactions and 14 genes.
The model file names no subsystems; reactions are grouped by the subsystem or pathway that their identifiers have in BiGG, VMH, KEGG or MetaCyc, so a group may be only a fragment of its pathway.

reaction | equation | compartment | EC | gene rule | PMID
Phosphoribosylpyrophosphate synthetase | ATP + Alpha-D-Ribose 5-phosphate <-> AMP + H+ + 5-Phospho-alpha-D-ribose 1-diphosphate | cytosol | 2.7.6.1 | k141_24_125 or k141_37_43 | -
ATP phosphoribosyltransferase | ATP + 5-Phospho-alpha-D-ribose 1-diphosphate -> Diphosphate + 1-(5-Phosphoribosyl)-ATP | cytosol | 2.4.2.17 | k141_26_51 | -
Phosphoribosyl-ATP pyrophosphatase | H2O + 1-(5-Phosphoribosyl)-ATP -> H+ + Diphosphate + 1-(5-Phosphoribosyl)-AMP | cytosol | 3.6.1.31 | k141_26_44 or k141_26_50 or k141_46_385 | -
Phosphoribosyl-AMP cyclohydrolase | H2O + 1-(5-Phosphoribosyl)-AMP -> 1-(5-Phosphoribosyl)-5-[(5-phosphoribosylamino)methylideneamino]imidazole-4-carboxamide | cytosol | 3.5.4.19 | k141_26_44 or k141_26_50 | -
1-(5-phosphoribosyl)-5-[(5-phosphoribosylamino)methylideneamino)imidazole-4-carboxamide isomerase | 1-(5-Phosphoribosyl)-5-[(5-phosphoribosylamino)methylideneamino]imidazole-4-carboxamide <-> 5-[(5-phospho-1-deoxyribulos-1-ylamino)methylideneamino]-1-(5-phosphoribosyl)imidazole-4-carboxamide | cytosol | 5.3.1.16 | k141_26_46 | -
Imidazole-glycerol-3-phosphate synthase | L-Glutamine + 5-[(5-phospho-1-deoxyribulos-1-ylamino)methylideneamino]-1-(5-phosphoribosyl)imidazole-4-carboxamide -> 5-Amino-1-(5-Phospho-D-ribosyl)imidazole-4-carboxamide + D-erythro-1-(Imidazol-4-yl)glycerol 3-phosphate + L-Glutamate + H+ | cytosol | 2.4.2.-, 4.1.3.- | k141_26_45 or k141_26_47 or (k141_26_45 and k141_26_47) | -
Imidazoleglycerol-phosphate dehydratase | D-erythro-1-(Imidazol-4-yl)glycerol 3-phosphate -> H2O + 3-(Imidazol-4-yl)-2-oxopropyl phosphate | cytosol | 4.2.1.19 | k141_26_48 | -
Histidinol-phosphate transaminase | L-Glutamate + 3-(Imidazol-4-yl)-2-oxopropyl phosphate -> 2-Oxoglutarate + L-Histidinol phosphate | cytosol | 2.6.1.9 | k141_116_115 or k141_23_20 or k141_26_49 | -
Histidinol-phosphatase | H2O + L-Histidinol phosphate -> L-Histidinol + Phosphate | cytosol | 3.1.3.15 | k141_116_271 or k141_26_48 | -
Histidinol dehydrogenase, cytosol | H2O + L-Histidinol + 2 NAD+ -> 3 H+ + L-Histidine + 2 NADH | cytosol | 1.1.1.23 | k141_26_50 | -
Histidinol dehydrogenase | H2O + L-Histidinol + 2 NAD+ -> 3 H+ + L-Histidine + 2 NADH | cytosol | 1.1.1.23 | k141_26_50 | -
Histidinol dehydrogenase step (Histidinal forming) | L-Histidinol + NAD+ <-> H+ + L-histidinal + NADH | cytosol | - | k141_26_50 | -
Histidinol dehydrogenase (histidine forming) | H2O + L-histidinal + NAD+ -> 2 H+ + L-Histidine + NADH | cytosol | - | k141_26_50 | -

Genes: k141_26_51, k141_26_50, k141_116_271, k141_26_48, k141_116_115, k141_23_20, k141_26_49, k141_26_45, k141_26_47, k141_26_44, k141_46_385, k141_26_46, k141_24_125, k141_37_43

Subsystem: Histidine metabolism